blankName (bsc-life/mteapy): Beta oxidation of poly-unsaturated fatty acids (mitochondrial)
Organism: Homo sapiens
22 reactions and 11 genes.

- 3-oxo-10(R)-hydroxy-octadeca-(6E,8E,12Z)-trienoate + CoA => 8(R)-hydroxy-hexadeca-(4E,6E,10Z)-trienoate + acetyl-CoA in the mitochondria. MAR01174 (EC 2.3.1.16, 1.1.1.211), encoded by HADHA and HADHB and ACAA2. PMID 11356170.
- 8(R)-hydroxy-hexadeca-(4E,6E,10Z)-trienoate + O2 => 8(R)-hydroxy-hexadeca-(2E,4E,6E,10Z)-tetraenoate + H2O2 in the mitochondria. MAR01175 (EC 1.3.3.6), encoded by ACOX3 or ACOX1. PMID 11356170.
- 8(R)-hydroxy-hexadeca-(2E,4E,6E,10Z)-tetraenoate + H+ + NADPH => 8(R)-hydroxy-hexadeca-(2E,6E,10Z)-trienoate + NADP+ in the mitochondria. MAR01176 (EC 1.3.1.34), encoded by DECR1 or DECR2. PMID 11356170.
- 8(R)-hydroxy-hexadeca-(2E,6E,10Z)-trienoate + H2O => 3(S),8(R)-dihydroxy-(6E,10Z)-hexadecadienoate in the mitochondria. MAR01177 (EC 4.2.1.17), encoded by HADHA and EHHADH and ECHS1. PMID 11356170.
- 3(S),8(R)-dihydroxy-(6E,10Z)-hexadecadienoate + NAD+ => 3-oxo-8(R)-hydroxy-hexadeca-(6E,10Z)-dienoate + H+ + NADH in the mitochondria. MAR01178 (EC 1.1.1.35, 1.1.1.211), encoded by HSD17B10 and HADHA and HADH. PMID 11356170.
- 3-oxo-8(R)-hydroxy-hexadeca-(6E,10Z)-dienoate + CoA => 6(R)-hydroxy-tetradeca-(4E,8Z)-dienoate + acetyl-CoA in the mitochondria. MAR01179 (EC 2.3.1.16, 1.1.1.211), encoded by HADHA and HADHB and ACAA2. PMID 11356170.
- 6(R)-hydroxy-tetradeca-(4E,8Z)-dienoate + O2 => 6(R)-hydroxy-tetradeca-(2E,4E,8Z)-trienoate + H2O2 in the mitochondria. MAR01180 (EC 1.3.3.6), encoded by ACOX3 or ACOX1. PMID 11356170.
- 6(R)-hydroxy-tetradeca-(2E,4E,8Z)-trienoate + H+ + NADPH <=> 6(R)-hydroxy-tetradeca-(2E,8Z)-dienoate + NADP+ in the mitochondria. MAR01181 (EC 1.3.1.34), encoded by DECR1 or DECR2. PMID 11356170.
- 6(R)-hydroxy-tetradeca-(2E,8Z)-dienoate + H2O => 3(S),6(R)-dihydroxy-tetradec-(8Z)-enoate in the mitochondria. MAR01182 (EC 4.2.1.17), encoded by HADHA and EHHADH and ECHS1. PMID 11356170.
- 3(S),6(R)-dihydroxy-tetradec-(8Z)-enoate + NAD+ => 3-oxo-6(R)-hydroxy-tetradec-8-cis-enoate + H+ + NADH in the mitochondria. MAR01183 (EC 1.1.1.35, 1.1.1.211), encoded by HSD17B10 and HADHA and HADH. PMID 11356170.
- 3-oxo-6(R)-hydroxy-tetradec-8-cis-enoate + CoA => 4(R)-hydroxy-dodec-(6Z)-enoate + acetyl-CoA in the mitochondria. MAR01184 (EC 2.3.1.16, 1.1.1.211), encoded by HADHA and HADHB and ACAA2. PMID 11356170.
- 3-oxo-8(S)-hydroxy-hexadeca-(6E,10Z)-dienoate + CoA <=> 6(S)-hydroxy-tetradeca-(4E,8Z)-dienoate + acetyl-CoA in the mitochondria. MAR01221 (EC 2.3.1.16, 1.1.1.211), encoded by HADHA and HADHB and ACAA2. PMID 11356170.
- 6(S)-hydroxy-tetradeca-(4E,8Z)-dienoate + O2 => 6(S)-hydroxy-tetradeca-(2E,4E,8Z)-trienoate + H2O2 in the mitochondria. MAR01223 (EC 1.3.3.6), encoded by ACOX3 or ACOX1. PMID 11356170.
- 6(S)-hydroxy-tetradeca-(2E,4E,8Z)-trienoate + H+ + NADPH <=> 6(S)-hydroxy-tetradeca-(2E,8Z)-dienoate + NADP+ in the mitochondria. MAR01222 (EC 1.3.1.34), encoded by DECR1 or DECR2. PMID 11356170.
- 6(S)-hydroxy-tetradeca-(2E,8Z)-dienoate + H2O => 3(S),6(S)-dihydroxy-tetradec-(8Z)-enoate in the mitochondria. MAR01224 (EC 4.2.1.17), encoded by HADHA and EHHADH and ECHS1. PMID 11356170.
- 3(S),6(S)-dihydroxy-tetradec-(8Z)-enoate + NAD+ => 3-oxo-6(S)-hydroxy-tetradec-(8Z)-enoate + H+ + NADH in the mitochondria. MAR01225 (EC 1.1.1.35, 1.1.1.211), encoded by HSD17B10 and HADHA and HADH. PMID 11356170.
- 3-oxo-6(S)-hydroxy-tetradec-(8Z)-enoate + CoA => 4(S)-hydroxy-dodec-(6Z)-enoate + acetyl-CoA in the mitochondria. MAR01226 (EC 2.3.1.16, 1.1.1.211), encoded by HADHA and HADHB and ACAA2. PMID 11356170.
- 3-oxo-10(S)-hydroxy-octadeca-(6E,8E,12Z)-trienoate + CoA => 8(S)-hydroxy-hexadeca-(4E,6E,10Z)-trienoate + acetyl-CoA in the mitochondria. MAR01216 (EC 2.3.1.16, 1.1.1.211), encoded by HADHA and HADHB and ACAA2. PMID 11356170.
- 8(S)-hydroxy-hexadeca-(4E,6E,10Z)-trienoate + O2 => 8(S)-hydroxy-hexadeca-(2E,4E,6E,10Z)-tetraenoate + H2O2 in the mitochondria. MAR01217 (EC 1.3.3.6), encoded by ACOX3 or ACOX1. PMID 11356170.
- 8(S)-hydroxy-hexadeca-(2E,4E,6E,10Z)-tetraenoate + H+ + NADPH => 8(S)-hydroxy-hexadeca-(2E,6E,10Z)-trienoate + NADP+ in the mitochondria. MAR01218 (EC 1.3.1.34), encoded by DECR1 or DECR2. PMID 11356170.
- 3(S),8(S)-dihydroxy-(6E,10Z)-hexadecadienoate <=> 8(S)-hydroxy-hexadeca-(2E,6E,10Z)-trienoate + H2O in the mitochondria. MAR01219 (EC 4.2.1.17), encoded by HADHA and EHHADH and ECHS1. PMID 11356170.
- 3(S),8(S)-dihydroxy-(6E,10Z)-hexadecadienoate + NAD+ <=> 3-oxo-8(S)-hydroxy-hexadeca-(6E,10Z)-dienoate + H+ + NADH in the mitochondria. MAR01220 (EC 1.1.1.35, 1.1.1.211), encoded by HSD17B10 and HADHA and HADH. PMID 11356170.

Genes: HADHA, HADHB, ACAA2, ACOX3, ACOX1, DECR1, DECR2, EHHADH, ECHS1, HSD17B10, HADH